# Cardiolipin Biosynthesis CL(18:2(9Z,12Z)/20:4(5Z,8Z,11Z,14Z)/22:5(7Z,10Z,13Z,16Z,19Z)/22:5(4Z,7Z,10Z,13Z,16Z)) (SMP0071885, PW072901)

Organism: Mus musculus
Category: Metabolite Pathway / Metabolic
Propagated by homology from SMP0029472

## Summary
Cardiolipin (CL) is an important component of the inner mitochondrial membrane where it constitutes about 20% of the total lipid composition. It is essential for the optimal function of numerous enzymes that are involved in mitochondrial energy metabolism (Wikipedia). Cardiolipin biosynthesis occurs mainly in the mitochondria, but there also exists an alternative synthesis route for CDP-diacylglycerol that takes place in the endoplasmic reticulum. This second route may supplement this pathway. All membrane-localized enzymes are coloured dark green in the image. First, dihydroxyacetone phosphate (or glycerone phosphate) from glycolysis is used by the cytosolic enzyme glycerol-3-phosphate dehydrogenase [NAD(+)] to synthesize sn-glycerol 3-phosphate. Second, the mitochondrial outer membrane enzyme glycerol-3-phosphate acyltransferase esterifies an acyl-group to the sn-1 position of sn-glycerol 3-phosphate to form 1-acyl-sn-glycerol 3-phosphate (lysophosphatidic acid or LPA). Third, the enzyme 1-acyl-sn-glycerol-3-phosphate acyltransferase converts LPA into phosphatidic acid (PA or 1,2-diacyl-sn-glycerol 3-phosphate) by esterifying an acyl-group to the sn-2 position of the glycerol backbone. PA is then transferred to the inner mitochondrial membrane to continue cardiolipin synthesis. Fourth, magnesium-dependent phosphatidate cytidylyltransferase catalyzes the conversion of PA into CDP-diacylglycerol. Fifth, CDP-diacylglycerol--glycerol-3-phosphate 3-phosphatidyltransferase synthesizes phosphatidylglycerophosphate (PGP). Sixth, phosphatidylglycerophosphatase and protein-tyrosine phosphatase dephosphorylates PGP to form phosphatidylglycerol (PG). Last, cardiolipin synthase catalyzes the synthesis of cardiolipin by transferring a phosphatidyl group from a second CDP-diacylglycerol to PG. It requires a divalent metal cation cofactor.

## Steps
1. NADH + Dihydroxyacetone phosphate + Hydrogen Ion => NAD + Glycerol 3-phosphate; catalysed by Glycerol-3-phosphate dehydrogenase [NAD(+)], cytoplasmic (Gpd1)
2. Linoleoyl-CoA + Glycerol 3-phosphate => Coenzyme A + LPA(18:2(9Z,12Z)/0:0); catalysed by Glycerol-3-phosphate acyltransferase 1, mitochondrial (Gpam)
3. Arachidonyl-CoA + LPA(18:2(9Z,12Z)/0:0) => Coenzyme A + PA(18:2(9Z,12Z)/20:4(5Z,8Z,11Z,14Z)); catalysed by 1-acyl-sn-glycerol-3-phosphate acyltransferase epsilon (Agpat5)
4. Transport: PA(18:2(9Z,12Z)/20:4(5Z,8Z,11Z,14Z)) [Mitochondrial Outer Membrane] => PA(18:2(9Z,12Z)/20:4(5Z,8Z,11Z,14Z)) [Mitochondrial Inner Membrane]
5. Cytidine triphosphate + PA(18:2(9Z,12Z)/20:4(5Z,8Z,11Z,14Z)) => CDP-DG(18:2(9Z,12Z)/20:4(5Z,8Z,11Z,14Z)) + Pyrophosphate; catalysed by Phosphatidate cytidylyltransferase 2 (Cds2); EC 2.7.7.41
6. CDP-DG(18:2(9Z,12Z)/20:4(5Z,8Z,11Z,14Z)) + Glycerol 3-phosphate => Cytidine monophosphate + PGP(18:2(9Z,12Z)/20:4(5Z,8Z,11Z,14Z)); catalysed by CDP-diacylglycerol--glycerol-3-phosphate 3-phosphatidyltransferase, mitochondrial (Pgs1); EC 2.7.8.5
7. Water + PGP(18:2(9Z,12Z)/20:4(5Z,8Z,11Z,14Z)) => PG(18:2(9Z,12Z)/20:4(5Z,8Z,11Z,14Z)) + Phosphate; catalysed by Phosphatidylglycerophosphatase and protein-tyrosine phosphatase 1 (Ptpmt1)
8. PG(18:2(9Z,12Z)/20:4(5Z,8Z,11Z,14Z)) + CDP-DG(22:5(7Z,10Z,13Z,16Z,19Z)/22:5(4Z,7Z,10Z,13Z,16Z)) => Cytidine monophosphate + CL(18:2(9Z,12Z)/20:4(5Z,8Z,11Z,14Z)/22:5(7Z,10Z,13Z,16Z,19Z)/22:5(4Z,7Z,10Z,13Z,16Z)); catalysed by Cardiolipin synthase (CMP-forming) (Crls1)

## Linked pathways
Glycolysis via Dihydroxyacetone phosphate

## Proteins
Glycerol-3-phosphate acyltransferase 1, mitochondrial (Gpam, Q61586); Phosphatidylglycerophosphatase and protein-tyrosine phosphatase 1 (Ptpmt1, Q66GT5); CDP-diacylglycerol--glycerol-3-phosphate 3-phosphatidyltransferase, mitochondrial (Pgs1, Q8BHF7); Phosphatidate cytidylyltransferase 2 (Cds2, Q99L43); 1-acyl-sn-glycerol-3-phosphate acyltransferase epsilon (Agpat5, Q9D1E8); Cardiolipin synthase (CMP-forming) (Crls1, Q80ZM8); Glycerol-3-phosphate dehydrogenase [NAD(+)], cytoplasmic (Gpd1, P13707)

## Metabolites
Arachidonyl-CoA; CDP-DG(18:2(9Z,12Z)/20:4(5Z,8Z,11Z,14Z)); CDP-DG(22:5(7Z,10Z,13Z,16Z,19Z)/22:5(4Z,7Z,10Z,13Z,16Z)); CL(18:2(9Z,12Z)/20:4(5Z,8Z,11Z,14Z)/22:5(7Z,10Z,13Z,16Z,19Z)/22:5(4Z,7Z,10Z,13Z,16Z)); Coenzyme A; Cytidine monophosphate; Cytidine triphosphate; Dihydroxyacetone phosphate; Glycerol 3-phosphate; Hydrogen Ion; LPA(18:2(9Z,12Z)/0:0); Linoleoyl-CoA; NAD; NADH; PA(18:2(9Z,12Z)/20:4(5Z,8Z,11Z,14Z)); PG(18:2(9Z,12Z)/20:4(5Z,8Z,11Z,14Z)); PGP(18:2(9Z,12Z)/20:4(5Z,8Z,11Z,14Z)); Phosphate; Pyrophosphate; Water

## References
PMID 22409430